AGORA2 Streptococcus sanguinis SK1087: Arginine and proline metabolism
Organism: Streptococcus sanguinis SK1087
20 reactions and 21 genes.

1. 5-deoxyadenosine nuclosidase
   5-Deoxyadenosine + Water => 5-deoxyribose + Adenine  (cytosol)

2. acetylglutamate kinase, EC 2.7.2.8
   N-acetyl-L-glutamate(2-) + ATP => N-acetyl-L-gamma-glutamyl phosphate(3-) + ADP  (cytosol)
   Genes: 888824.3.1043_19_1.peg

3. acetylornithine transaminase, EC 2.6.1.11
   N(2)-acetyl-L-ornithine + 2-Oxoglutarate <=> 2-acetamido-5-oxopentanoate + L-glutamate  (cytosol)
   Genes: 888824.3.1044_7.peg

4. glutamate 5-kinase, EC 2.7.2.11
   ATP + L-glutamate => ADP + L-Glutamate 5-phosphate  (cytosol)
   Genes: 888824.3.732.peg

5. Glutamate-5-semialdehyde dehydrogenase, reversible, EC 1.2.1.41
   L-Glutamate 5-phosphate + proton + Nicotinamide adenine dinucleotide phosphate - reduced <=> L-Glutamate 5-semialdehyde + Nicotinamide adenine dinucleotide phosphate + hydrogenphosphate  (cytosol)
   Genes: 888824.3.731.peg

6. Adenosylmethionine Decarboxylase, EC 4.1.1.50
   S-Adenosyl-L-methionine + proton => S-Adenosylmethioninamine + Carbon dioxide  (cytosol)

7. L-Arginine:glycine amidinotransferase
   4-Aminobutanoate + L-arginine <=> 4-Guanidinobutanoate + Ornithine  (cytosol)
   Genes: HMPREF9397_RS03925

8. ornithine transaminase, EC 2.6.1.13
   2-Oxoglutarate + Ornithine => L-Glutamate 5-semialdehyde + L-glutamate  (cytosol)

9. Arginine deiminase, EC 3.5.3.6
   L-arginine + Water => L-citrulline + Ammonium  (cytosol)
   Genes: (HMPREF9397_RS05995 or WP_002919399.1) or (WP_002919399.1 or HMPREF9397_RS05995)

10. Carbamate kinase, EC 2.7.2.2
   ATP + Carbon dioxide + Ammonium <=> ADP + Carbamoyl phosphate + 2 proton  (cytosol)
   Genes: HMPREF9397_RS06005 or WP_032912975.1

11. N-acetylornithine carbamoyltransferase, EC 2.1.3.9
   N(2)-acetyl-L-ornithine + Carbamoyl phosphate => N-Acetyl-L-citrulline + hydrogenphosphate  (cytosol)
   Genes: WP_002920278.1 or HMPREF9397_RS01345

12. L-Erythro-4-Hydroxyglutamate:2-Oxoglutarate Aminotransferase, EC 2.6.1.1
   2-Oxoglutarate + erythro-4-hydroxy-L-glutamate(1-) => 4-hydroxy-2-oxoglutarate(2-) + L-glutamate  (cytosol)
   Genes: HMPREF9397_RS08875 or WP_002920348.1 or WP_002918848.1

13. gamma-glutamyl-gamma aminobutyric acid dehydrogenase, EC 1.2.1.-
   gamma-glutamyl-gamma-butyraldehyde + Water + Nicotinamide adenine dinucleotide phosphate <=> gamma-glutamyl-gamma aminobutyric acid + 2 proton + Nicotinamide adenine dinucleotide phosphate - reduced  (cytosol)
   Genes: HMPREF9397_RS08040 or WP_032910421.1

14. Gamma-glutamyl-gamma aminobutyric acid dehydrogenase, NAD, EC 1.2.1.-
   gamma-glutamyl-gamma-butyraldehyde + Water + Nicotinamide adenine dinucleotide <=> gamma-glutamyl-gamma aminobutyric acid + 2 proton + Nicotinamide adenine dinucleotide - reduced  (cytosol)
   Genes: WP_032910421.1 or HMPREF9397_RS08040

15. methylthioadenosine nucleosidase, EC 3.2.2.16
   5-Methylthioadenosine + Water => 5-Methylthio-D-ribose + Adenine  (cytosol)
   Genes: HMPREF9397_RS10140 and HMPREF9397_RS10140

16. L-ProlineNADP+ 5-oxidoreductase, EC 1.5.1.2
   Nicotinamide adenine dinucleotide phosphate + L-proline <=> 1-Pyrroline-5-carboxylate + 2 proton + Nicotinamide adenine dinucleotide phosphate - reduced  (cytosol)
   Genes: HMPREF9397_RS07565 or WP_002919089.1

17. L-ProlineNAD+ 5-Oxidoreductase, EC 1.5.1.2, 1.5.99.8
   Nicotinamide adenine dinucleotide + L-proline => 1-Pyrroline-5-carboxylate + 2 proton + Nicotinamide adenine dinucleotide - reduced  (cytosol)
   Genes: HMPREF9397_RS07565 or WP_002919089.1

18. Spermidine:putrescine 4-aminobutyltransferase
   Putrescine + Spermidine <=> trimethylenediaminium + Homospermidine  (cytosol)
   Genes: HMPREF9397_RS10575 or WP_032908097.1

19. Putrescine:putrescine 4-aminobutyltransferase (ammonia-forming)
   2 Putrescine <=> Homospermidine + Ammonium  (cytosol)
   Genes: HMPREF9397_RS10575 or WP_032908097.1

20. Succinylarginine dihydrolase, EC 2.6.1.69
   2 Water + 2 proton + N2-Succinyl-L-arginine => Carbon dioxide + 2 Ammonium + N2-Succinyl-L-ornithine  (cytosol)
   Genes: HMPREF9397_RS05995 or WP_002919399.1